Gut microbiome atlas model msp_0112: Reactions with no subsystem (part 2 of 3)
Organism: Blautia hydrogenotrophica (metagenomic species pangenome msp_0112)
496 reactions.

160. myristoyl-1-acylglycerol-3-phosphate O-acyltransferase (rxn10212), EC 2.3.1.51
   Myristoyl-CoA + 1-tetradecanoyl-sn-glycerol 3-phosphate → CoA + 1,2-ditetradecanoyl-sn-glycerol 3-phosphate  (cytosol)

161. fatty-acid-CoA ligase (octadecenoate transport via vectoral Co-A coupling) (rxn08455), EC 6.2.1.3
   ATP + CoA + H+ + octadecenoate → PPi + AMP + Octadecenoyl-CoA  (cytosol)

162. Lysophospholipase L1 (2-acylglycerophosphotidate, n-C14:1) (periplasm) (rxn08798), EC 3.1.1.5
   H2O + 1-tetradec-7-enoyl-sn-glycerol 3-phosphate → H+ + Glycerol-3-phosphate + tetradecenoate  (cytosol)

163. fatty-acid-CoA ligase (tetradecenoate transport via vectoral Co-A coupling) (rxn08451), EC 6.2.1.3
   ATP + CoA + H+ + tetradecenoate → PPi + AMP + Tetradecenoyl-CoA  (cytosol)

164. 1-tetradecanoyl-sn-glycerol 3-phosphate O-acyltransferase (n-C12:0) (rxn08083), EC 2.3.1.51
   Dodecanoyl-ACP + 1-dodecanoyl-sn-glycerol 3-phosphate → ACP + 1,2-didodecanoyl-sn-glycerol 3-phosphate  (cytosol)

165. Lysophospholipase L1 (2-acylglycerophosphotidate, n-C12:0) (periplasm) (rxn08796), EC 3.1.1.5
   H2O + 1-dodecanoyl-sn-glycerol 3-phosphate → H+ + Glycerol-3-phosphate + ddca  (cytosol)

166. fatty-acid-CoA ligase (dodecanoate transport via vectoral Co-A coupling) (rxn08449), EC 6.2.1.3
   ATP + CoA + H+ + ddca → PPi + AMP + Lauroyl-CoA  (cytosol)

167. Dethiobiotin:sulfur sulfurtransferase (rxn00796), EC 2.8.1.6
   2 S + Dethiobiotin → BIOT + H2S  (cytosol)

168. Biotin:apo-[acetyl-CoA:carbondioxide ligase (ADP-forming)] ligase (rxn06726), EC 6.3.4.15
   ATP + H+ + BIOT + Apo-[acetyl-CoA carboxylase] → PPi + AMP + Holo-[acetyl-CoA carboxylase]  (cytosol)

169. sn-Glycero-3-phospho-1-inositol glycerophosphohydrolase (rxn00889), EC 3.1.4.44, 3.1.4.46
   H2O + sn-glycero-3-Phospho-1-inositol → Glycerol-3-phosphate + L-Inositol  (cytosol)

170. S-(5-deoxy-D-ribos-5-yl)-L-homocysteine homocysteine-lyase (rxn00955), EC 4.4.1.21
   H2O + S-Ribosylhomocysteine → D-Ribose + Homocysteine  (cytosol)

171. N-D-ribosylpurine ribohydrolase (rxn01683), EC 3.2.2.1
   H2O + Nebularine ⇌ D-Ribose + Purine  (cytosol)

172. Purine nucleoside:orthophosphate ribosyltransferase (rxn01684), EC 2.4.2.1
   Phosphate + H+ + Nebularine ⇌ Purine + Ribose 1-phosphate  (cytosol)

173. citrate hydro-lyase (rxn00973), EC 4.2.1.3
   Citrate ⇌ Isocitrate  (cytosol)

174. ATP:cellobiose 6-phosphotransferase (rxn01049), EC 2.7.1.85
   ATP + CELB → ADP + cellobiose 6-phoshate  (cytosol)

175. 6-Phospho-beta-D-glucosyl-(1,4)-D-gluxose glucohydrolase (rxn00608), EC 3.2.1.86
   H2O + cellobiose 6-phoshate → D-Glucose + D-glucose-6-phosphate  (cytosol)

176. Amylomaltase (maltohexaose) (rxn08129), EC 2.4.1.25
   Maltose + Maltohexaose ⇌ D-Glucose + Maltoheptaose  (cytosol)

177. Glucokinase (rxn09502), EC 2.7.1.2
   ATP + D-Glucose → ADP + beta-D-Glucose 6-phosphate  (cytosol)

178. beta-glucosidase (methyl-alpha-D-glucoside) (rxn09978), EC 3.2.1.21
   H2O + alpha-Methyl-D-glucoside ⇌ D-Glucose + Methanol  (cytosol)

179. beta-glucosidase (rxn09979), EC 3.2.1.21
   H2O + beta-Methylglucoside ⇌ D-Glucose + Methanol  (cytosol)

180. Hydorogen-peroxide:hydrogen-peroxide oxidoreductase (rxn00427), EC 1.11.1.6, 1.11.1.7
   H2O2 + Methanol → 2 H2O + Formaldehyde  (cytosol)

181. Protein-L-glutamate-O4-methyl-ester acylhydrolase (rxn06196), EC 3.1.1.61
   H2O + Protein glutamate methyl ester ⇌ H+ + Methanol + Protein glutamate  (cytosol)

182. S-Adenosyl-L-methionine:protein-L-glutamate O-methyltransferase (rxn06195), EC 2.1.1.80
   S-Adenosyl-L-methionine + Protein glutamate → S-Adenosyl-homocysteine + Protein glutamate methyl ester  (cytosol)

183. Lactose 6-phosphate galactohydrolase (rxn01228), EC 3.2.1.23
   H2O + Lactose-6-phosphate → Phosphate + H+ + LACT  (cytosol)

184. Lactose galactohydrolase (rxn00816), EC 3.2.1.108, 3.2.1.23
   H2O + LACT → D-Glucose + Galactose  (cytosol)

185. aldose-1-epimerase (rxn08582), EC 5.1.3.3
   beta D-Galactose ⇌ Galactose  (cytosol)

186. butanoate:NAD+ delta2-oxidoreductase (rxn01237), EC 1.3.1.31
   NADH + H+ + 2-Butenoate → NAD + Butyrate  (cytosol)

187. Isomaltose 6-alpha-D-glucanohydrolase (rxn01259), EC 3.2.1.10
   H2O + Brachiose → 2 D-Glucose  (cytosol)

188. 3-Hydroxy-2-methylpropanoate:NAD+ oxidoreductase (rxn01480), EC 1.1.1.31, 1.1.1.35
   NADH + H+ + 3-Oxo-2-methylpropanoate → NAD + 3-Hydroxyisobutyrate  (cytosol)

189. Pyrimidine-5'-nucleotide phosphoribo(deoxyribo)hydrolase (rxn01562), EC 3.2.2.10
   H2O + Pyrimidine 5'-nucleotide → 3 H+ + ribose-5-phosphate + Pyrimidine  (cytosol)

190. N-D-Ribosylpyrimidine ribohydrolase (rxn01563), EC 3.2.2.8
   H2O + N-D-Ribosylpyrimidine → H+ + D-Ribose + Pyrimidine  (cytosol)

191. NTP phosphohydrolase (rxn01666), EC 3.6.1.15
   H2O + NTP → Phosphate + H+ + NDP  (cytosol)

192. Shikimate:NADP+ 5-oxidoreductase (rxn01741), EC 1.1.1.25
   NADPH + H+ + 5-Dehydroshikimate → NADP + Shikimate  (cytosol)

193. Allantoin amidohydrolase (rxn01748), EC 3.5.2.5
   H2O + Allantoin → H+ + Allantoate  (cytosol)

194. allantoate amidohydrolase (rxn08114), EC 3.5.3.9
   2 H2O + 2 H+ + Allantoate → CO2 + 2 NH3 + Ureidoglycolate  (cytosol)

195. 2-Acyl-sn-glycero-3-phosphocholine acylhydrolase (rxn01982), EC 3.1.1.5
   H2O + 3-Lysolecithin → Carboxylic acid + H+ + Glycerophosphocholine  (cytosol)

196. D-O-Phosphoserine phosphohydrolase (rxn02046), EC 3.1.3.3
   H2O + D-O-Phosphoserine → Phosphate + H+ + D-Serine  (cytosol)

197. 2-Propyn-1-al:NAD+ oxidoreductase (rxn02106), EC 1.2.1.3
   H2O + NAD + 2-Propyn-1-al → NADH + 2 H+ + Propynoate  (cytosol)

198. dTDPglucose 4-epimerase (rxn02138), EC 5.1.3.2
   dTDPglucose ⇌ dTDP-galactose  (cytosol)

199. 2-Acetolactate methylmutase (rxn02187), EC 5.4.99.3, 1.1.1.86
   2-Oxo-3-hydroxyisovalerate → ALCTT  (cytosol)

200. (2R,3S)-2,3-dimethylmalate hydro-lyase (dimethylmaleate-forming) (rxn02203), EC 4.2.1.85
   (2R,3S)-2,3-Dimethylmalate ⇌ H2O + Dimethylmaleic acid  (cytosol)

201. 2,5-Dihydroxypyridine:oxygen 5,6-oxidoreductase (rxn02293), EC 1.13.11.9
   H2O + O2 + 2,5-Dihydroxypyridine → Formate + 2 H+ + Maleamate  (cytosol)

202. Formyl-L-methionyl peptide amidohydrolase (rxn06947), EC 3.5.1.88
   H2O + Formyl-L-methionyl peptide ⇌ Formate + H+ + Methionyl peptide  (cytosol)

203. Galactosylglycerol galactohydrolase (rxn02581), EC 3.2.1.23
   H2O + Galactosylglycerol → Glycerol + Galactose  (cytosol)

204. (S,S)-Butane-2,3-diol:NAD+ oxidoreductase (rxn02632), EC 1.1.1.76
   NAD + (S,S)-2,3-Butanediol ⇌ NADH + H+ + (S)-Acetoin  (cytosol)

205. Digalactosylceramide galactohydrolase (rxn02822), EC 3.2.1.22
   H2O + Digalactosylceramide → Galactose + Cerebroside  (cytosol)

206. N-Acetylmuramoyl-Ala amidohydrolase (rxn02875), EC 3.5.1.28
   H2O + N-Acetylmuramoyl-Ala ⇌ L-Alanine + N-Acetyl-D-muramoate  (cytosol)

207. N-Acetylmuramoyl-Ala amidohydrolase (rxn14346), EC 3.5.1.28
   H2O + N-Acetylmuramoyl-Ala ⇌ L-Alanine + N-Acetylmuramate  (cytosol)

208. Trihexosylceramide N-acetylhexosaminohydrolase (rxn02922), EC 3.2.1.52
   H2O + Globoside → N-Acetyl-D-chondrosamine + Trihexosylceramide  (cytosol)

209. 3-Phospho-D-erythronate hydro-lyase (rxn02936), EC 4.2.1.11
   3-Phospho-D-erythronate ⇌ H2O + Phosphoenol-4-deoxy-3-tetrulosonate  (cytosol)

210. (S)-4-Amino-5-oxopentanoate:NADP+ 5-oxidoreductase (rxn02990), EC 1.2.1.41
   NADP + Phosphate + L-Glutamate1-semialdehyde ⇌ NADPH + L-Glutamyl 1-phosphate  (cytosol)

211. 3beta-hydroxy-4beta-methyl-5alpha-cholest-7-ene-4alpha- (rxn03093), EC 1.1.1.170
   NAD + 3beta-Hydroxy-4beta-methyl-5alpha-cholest-7-ene-4alpha-carboxylate ⇌ NADH + CO2 + 4alpha-Methyl-5alpha-cholest-7-en-3-one  (cytosol)

212. 3beta-hydroxy-4beta-methyl-5alpha-cholest-7-ene-4alpha- (rxn04947), EC 1.1.1.170
   NADP + 3beta-Hydroxy-4beta-methyl-5alpha-cholest-7-ene-4alpha-carboxylate ⇌ NADPH + CO2 + 4alpha-Methyl-5alpha-cholest-7-en-3-one  (cytosol)

213. Glycodeoxycholate amidohydrolase (rxn03094), EC 3.5.1.24
   H2O + Glycodeoxycholate ⇌ Glycine + Deoxycholate  (cytosol)

214. Chenodeoxyglycocholoyl-CoA:glycine N-choloyltransferase (rxn03298), EC 2.3.1.65
   Glycine + Chenodeoxyglycocholoyl-CoA → CoA + H+ + Chenodeoxyglycocholate  (cytosol)

215. thiazole phosphate synthesis (xylulose 5-phosphate), yeast-specific (rxn09631)
   Glycine + H+ + L-Cysteine + D-Xylulose5-phosphate + O-Acetyl-L-homoserine → 3 H2O + CO2 + NH3 + Pyruvate + Acetate + GABA + 4-Methyl-5--2-phosphoethyl-thiazole  (cytosol)

216. Taurodeoxycholate amidohydrolase (rxn03095), EC 3.5.1.24
   H2O + Taurodeoxycholate ⇌ Taurine + Deoxycholate  (cytosol)

217. 1-(1-Alkenyl)-sn-glycero-3-phosphocholine acylhydrolase (rxn03102), EC 3.1.1.5
   H2O + 1-Alkenylglycerophosphocholine → H+ + Glycerophosphocholine + Alkenate  (cytosol)

218. UDPgalactose:beta-D-galactosyl-1,4-N-acetyl-D-glucosamine (rxn03123), EC 2.4.1.87
   UDP-galactose + N-Acetyllactosamine ⇌ UDP + alpha-D-Galactosyl-1,3-beta-D-galactosyl-1,4-N-acetyl-D-glucosamine  (cytosol)

219. UDPgalactose:beta-D-galactosyl-beta-1,4-N-acetyl-D-glucosaminyl- (rxn03158), EC 2.4.1.87
   UDP-galactose + beta-D-Galactosyl-beta-1,4-N-acetyl-D-glucosaminylglycopeptide ⇌ UDP + alpha-D-Galactosyl-1,3-D-galactosylbeta-1,4-N-acetyglucosaminyl- glycopeptide  (cytosol)

220. ATP:L-methione S-adenosyltransferase (rxn03264), EC 2.5.1.6
   H2O + ATP + Selenomethionine ⇌ Phosphate + PPi + Se-Adenosylselenomethionine  (cytosol)

221. dTDP-6-deoxy-L-mannose:NADP+ 4-oxidoreductase (rxn03269), EC 1.1.1.133
   NADPH + H+ + GDP-4-oxo-L-rhamnose → NADP + GDP-L-rhamnose  (cytosol)

222. rxn03282, EC 1.1.1.1
   NAD + 5beta-Cholestane-3alpha,7alpha,26-triol ⇌ NADH + H+ + 3alpha,7alpha-Dihydroxy-5beta-cholestan-26-al  (cytosol)

223. 3alpha,7alpha-Dihydroxy-5beta-cholestan-26-al:NAD+ oxidoreductase (rxn03106), EC 1.2.1.3
   H2O + NAD + 3alpha,7alpha-Dihydroxy-5beta-cholestan-26-al → NADH + 2 H+ + 3alpha,7alpha-Dihydroxy-5beta-cholestanate  (cytosol)

224. Selenocystathionine Lysteine-lyase (deaminating) (rxn03374), EC 4.4.1.1
   H2O + Selenocystathionine ⇌ NH3 + 2-Oxobutyrate + Selenocysteine  (cytosol)

225. Bilirubin beta-diglucuronide glucuronosohydrolase (rxn03387), EC 3.2.1.31
   2 H2O + 4 H+ + Bilirubin-bisglucuronoside → 2 Glucuronate + D-Urobilinogen  (cytosol)

226. Bilirubin beta-diglucuronide glucuronosohydrolase (rxn11641), EC 1.-.-.-, 3.2.1.31
   2 H2O + 6 H+ + Bilirubin-bisglucuronoside + Donor ⇌ 2 Glucuronate + D-Urobilinogen + Oxidized donor  (cytosol)

227. Undecaprenyl-diphospho-N-acetylmuramoyl-(N-acetylglucosamine)- (rxn03409), EC 6.3.1.2
   ATP + NH3 + Undecaprenyl-diphospho-N-acetylmuramoyl--N-acetylglucosamine-L-ala-D-glu-meso-2-6-diaminopimeloyl-D-ala-D-ala → ADP + Phosphate + H+ + Undecaprenyl-diphospho-N-acetylmuramoyl-(N-acetylglucosamine)-L-alanyl-D-glutaminyl-meso-2,6-diaminopimeloyl-D-alanyl-D-alanine  (cytosol)

228. Gal-beta1->3GalNAc-beta1->4Gal-beta1->4Glc-beta1->1'Cer (rxn03462), EC 3.2.1.23
   H2O + GA1 → Galactose + GA2  (cytosol)

229. beta-D-Galactosyl-1,4-beta-D-glucosylceramide (rxn02495), EC 3.2.1.52
   H2O + GA2 → N-Acetyl-D-chondrosamine + LacCer  (cytosol)

230. rxn03548, EC 1.1.1.1
   trans-3-Chloro-2-propene-1-ol → 2 H+ + 3-Chloroallyl aldehyde  (cytosol)

231. ADPglucose:sn-glycerol-3-phosphate 2-beta-D-glucosyltransferase (rxn03553), EC 1.2.1.3
   H2O + 3-Chloroallyl aldehyde → 3 H+ + cis-3-Chloroacrylic acid  (cytosol)

232. rxn03549, EC 1.1.1.1
   cis-3-Chloro-2-propene-1-ol → 2 H+ + 3-Chloroallyl aldehyde  (cytosol)

233. 2-Hydroxy-5-methyl-cis,cis-muconic semialdehyde formylhydrolase (rxn03608), EC 3.7.1.9
   H2O + 2-Hydroxy-5-methyl-cis,cis-muconic semialdehyde → Formate + H+ + 2-Oxohex-trans-4-enoate  (cytosol)

234. beta-D-Galactopyranosyl-(13)-N-acetyl-D-hexosamine:phosphate (rxn03634), EC 2.4.1.211
   Phosphate + H+ + Lacto-N-biose ⇌ N-Acetyl-D-glucosamine + D-Galactose 1-phosphate  (cytosol)

235. ATP:N-acetyl-D-glucosamine 1-phosphotransferase (rxn13990), EC 2.7.1.162
   ATP + N-Acetyl-D-glucosamine ⇌ ADP + N-Acetyl-D-glucosamine1-phosphate  (cytosol)

236. N-acetyl-D-glucosamine 1-phosphatase (periplasm) (rxn08038), EC 3.1.3.10
   H2O + N-Acetyl-D-glucosamine1-phosphate → Phosphate + H+ + N-Acetyl-D-glucosamine  (cytosol)

237. D-galactose 1-phosphatase (rxn08571), EC 3.1.3.10
   H2O + D-Galactose 1-phosphate → Phosphate + H+ + Galactose  (cytosol)

238. trans-hexaprenyltranstransferase (rxn03891), EC 2.5.1.30
   Isopentenyldiphosphate + all-trans-Hexaprenyl diphosphate → PPi + all-trans-Heptaprenyl diphosphate  (cytosol)

239. S-adenosyl-L-methionine:(E)-prop-1-ene-1,2,3-tricarboxylate (rxn04016), EC 2.1.1.144
   S-Adenosyl-L-methionine + trans-Aconitate → S-Adenosyl-homocysteine + (E)-3-(Methoxycarbonyl)pent-2-enedioate  (cytosol)

240. sarcosine:oxygen oxidoreductase (deaminating) (rxn04093), EC 1.4.3.19
   H2O + O2 + Sarcosine → H2O2 + Glyoxalate + Methanamine  (cytosol)

241. N-ethylglycine:oxygen oxidoreductase (deaminating) (rxn04094), EC 1.4.3.19
   H2O + O2 + N-Ethylglycine → H2O2 + Glyoxalate + Ethylamine  (cytosol)

242. rxn04866, EC 1.1.1.271
   NADPH + H+ + GDP-4-keto-6-L-deoxygalactose → NADP + GDP-L-fucose  (cytosol)

243. GDP-L-fucose:beta-D-galactosyl-R 2-fucosyltransferase (rxn06581), EC 2.4.1.69
   GDP-L-fucose + beta-D-Galactosyl-R ⇌ GDP + alpha-L-Fucosyl-1,2-beta-D-galactosyl-R  (cytosol)

244. L-iditol:NAD+ 2-oxidoreductase (rxn04943), EC 1.1.1.14
   NADH + H+ + L-Sorbose → NAD + L-Iditol  (cytosol)

245. CoA:NADP+ oxidoreductase (rxn04960), EC 1.8.1.14
   NADPH + H+ + CoA-disulfide → NADP + 2 CoA  (cytosol)

246. di-trans,poly-cis-decaprenyl-diphosphate:isopentenyl-diphosphate (rxn05030), EC 2.5.1.31
   Isopentenyldiphosphate + all trans Decaprenyl diphosphate → PPi + Bactoprenyl diphosphate  (cytosol)

247. murein polymerizing transglycosylase 2 (three linked units) (rxn08958)
   Undecaprenyl-diphospho-N-acetylmuramoyl--N-acetylglucosamine-L-ala-D-glu-meso-2-6-diaminopimeloyl-D-ala-D-ala + two linked disacharide pentapeptide murein units (uncrosslinked, middle of chain) ⇌ Bactoprenyl diphosphate + three linked disacharide pentapeptide murein units (uncrosslinked, middle of chain)  (cytosol)

248. murein crosslinking transpeptidase 1A:(A2pm->D-ala) (periplasm) (rxn08889)
   three linked disacharide pentapeptide murein units (uncrosslinked, middle of chain) ⇌ 2 D-Alanine + three disacharide linked murein units (pentapeptide crosslinked tetrapeptide (A2pm->D-ala) tetrapeptide corsslinked tetrapeptide (A2pm->D-ala)) (middle of chain)  (cytosol)

249. D-alanine:oxygen oxidoreductase (deaminating) (rxn04092), EC 1.4.3.3, 1.4.3.19
   H2O + O2 + D-Alanine → NH3 + Pyruvate + H2O2  (cytosol)

250. murein D,D-carboxypeptidase (murein5px4p) (periplasm) (rxn08890), EC 3.4.16.4
   H2O + two disacharide linked murein units, pentapeptide crosslinked tetrapeptide (A2pm->D-ala) (middle of chain) ⇌ D-Alanine + two disacharide linked murein units, tetrapeptide corsslinked tetrapeptide (A2pm->D-ala) (middle of chain)  (cytosol)

251. murein D,D-carboxypeptidase (murein5px4px4p) (periplasm) (rxn08891), EC 3.4.16.4
   H2O + three disacharide linked murein units (pentapeptide crosslinked tetrapeptide (A2pm->D-ala) tetrapeptide corsslinked tetrapeptide (A2pm->D-ala)) (middle of chain) ⇌ D-Alanine + three disacharide linked murein units (tetrapeptide crosslinked tetrapeptide (A2pm->D-ala) & tetrapeptide corsslinked tetrapeptide (A2pm->D-ala)) (middle of chain)  (cytosol)

252. murein D,D-carboxypeptidase (murein5p5p) (periplasm) (rxn08892), EC 3.4.16.4
   H2O + two linked disacharide pentapeptide murein units (uncrosslinked, middle of chain) ⇌ D-Alanine + two linked disacharide pentapeptide and tetrapeptide murein units (uncrosslinked, middle of chain)  (cytosol)

253. murein D,D-carboxypeptidase (murein5p4p) (periplasm) (rxn08893), EC 3.4.16.4
   H2O + two linked disacharide pentapeptide and tetrapeptide murein units (uncrosslinked, middle of chain) ⇌ D-Alanine + two linked disacharide tetrapeptide murein units (uncrosslinked, middle of chain)  (cytosol)

254. murein D,D-carboxypeptidase (murein5p3p) (periplasm) (rxn08894), EC 3.4.16.4
   H2O + two linked disacharide pentapeptide and tripeptide murein units (uncrosslinked, middle of chain) ⇌ D-Alanine + two linked disacharide tetrapeptide and tripeptide murein units (uncrosslinked, middle of chain)  (cytosol)

255. murein L,D-carboxypeptidase (murein4p4p) (periplasm) (rxn08927), EC 3.4.17.13
   H2O + two linked disacharide tetrapeptide murein units (uncrosslinked, middle of chain) ⇌ D-Alanine + two linked disacharide tetrapeptide and tripeptide murein units (uncrosslinked, middle of chain)  (cytosol)

256. murein L,D-carboxypeptidase (murein4p3p) (periplasm) (rxn08929), EC 3.4.17.13
   H2O + two linked disacharide tetrapeptide and tripeptide murein units (uncrosslinked, middle of chain) ⇌ D-Alanine + two linked disacharide tripeptide murein units (uncrosslinked, middle of chain)  (cytosol)

257. murein D,D-endopeptidase (murein5px4p) (periplasm) (rxn08897)
   H2O + two disacharide linked murein units, pentapeptide crosslinked tetrapeptide (A2pm->D-ala) (middle of chain) ⇌ two linked disacharide pentapeptide and tetrapeptide murein units (uncrosslinked, middle of chain)  (cytosol)

258. 5'-ribonucleotide phosphohydrolase (rxn05050), EC 3.1.3.5
   H2O + 5'-Ribonucleotide → Phosphate + H+ + Ribonucleoside  (cytosol)

259. FACOAL140(ISO) (rxn05247), EC 6.2.1.3
   ATP + CoA + H+ + fa1 → PPi + AMP + fa1coa  (cytosol)

260. FACOAL150(anteiso) (rxn05248), EC 6.2.1.3
   ATP + CoA + H+ + fa4 → PPi + AMP + fa4coa  (cytosol)

261. FACOAL150(ISO) (rxn05249), EC 6.2.1.3
   ATP + CoA + H+ + fa3 → PPi + AMP + fa3coa  (cytosol)

262. FACOAL160(ISO) (rxn05250), EC 6.2.1.3
   ATP + CoA + H+ + fa6 → PPi + AMP + fa6coa  (cytosol)

263. FACOAL170(anteiso) (rxn05251), EC 6.2.1.3
   ATP + CoA + H+ + fa12 → PPi + AMP + fa12coa  (cytosol)

264. FACOAL170(ISO) (rxn05252), EC 6.2.1.3
   ATP + CoA + H+ + fa11 → PPi + AMP + fa11coa  (cytosol)

265. Chloride:hydrogen-peroxide oxidoreductase (rxn05762), EC 1.11.1.10
   H2O2 + 2 Cl- + 2 RH ⇌ 2 H2O + 2 RCl  (cytosol)

266. (Ribonucleotide)n:(Ribonucleotide)m ligase(AMP-forming) (rxn05841), EC 6.5.1.3
   ATP + 3 H+ + RNA ⇌ PPi + AMP + RNA(circular)  (cytosol)

267. Aldehyde:NAD+ oxidoreductase (rxn05853), EC 1.2.1.3
   H2O + NAD + RCHO → NADH + Carboxylic acid + 2 H+  (cytosol)

268. Acyl phosphate phosphohydrolase (rxn05854), EC 3.6.1.7
   H2O + Acyl phosphate → Phosphate + Carboxylic acid + 2 H+  (cytosol)

269. Secondary_alcohol:NAD+ oxidoreductase (rxn05872), EC 1.1.1.1
   NADH + H+ + Ketone → NAD + Secondary alcohol  (cytosol)

270. Dethiobiotin:sulfur sulfurtransferase (rxn05927), EC 2.8.1.6
   2 S-Adenosyl-L-methionine + S + Dethiobiotin → 2 L-Methionine + BIOT + 2 5'-Deoxyadenosine  (cytosol)

271. Formate acetyltransferase-glycine (rxn06768), EC 1.97.1.4
   S-Adenosyl-L-methionine + Dihydroflavodoxin + [Formate C-acetyltransferase]-glycine ⇌ L-Methionine + 5'-Deoxyadenosine + Flavodoxin semiquinone + [Formate C-acetyltransferase]-glycin-2-yl radical  (cytosol)

272. L-methionine:thioredoxin-disulfide S-oxidoreductase (rxn07437), EC 1.8.4.11, 1.8.4.13
   H2O + L-Methionine + trdox ⇌ trdrd + L-Methionine (S)-S-oxide  (cytosol)

273. cysteine synthase (Thiosulfate) (rxn05733), EC 4.2.99.8, 2.5.1.47, 2.5.1.49
   H2S2O3 + O-Acetyl-L-serine + trdrd → Acetate + Sulfite + L-Cysteine + trdox  (cytosol)

274. peptide-L-methionine:thioredoxin-disulfide S-oxidoreductase (rxn06595), EC 1.8.4.11
   H2O + trdox + Peptide-L-methionine ⇌ trdrd + Peptide-L-methionine (S)-S-oxide  (cytosol)

275. 2'-Deoxyribonucleoside diphosphate:oxidized-thioredoxin (rxn06641), EC 1.17.4.1
   trdrd + Ribonucleoside diphosphate → H2O + 2'-Deoxyribonucleoside diphosphate + trdox  (cytosol)

276. peptide-methionine:thioredoxin-disulfide S-oxidoreductase (rxn07438), EC 1.8.4.12
   H2O + trdox + Peptide-L-methionine ⇌ trdrd + Peptide-L-methionine (R)-S-oxide  (cytosol)

277. 2'-Deoxyribonucleoside triphosphate:oxydized-thioredoxin (rxn06648), EC 1.17.4.2
   Ribonucleoside triphosphate + trdrd → H2O + 2'-Deoxyribonucleoside triphosphate + trdox  (cytosol)

278. L-Histidinal:NAD+ oxidoreductase (rxn05934), EC 1.1.1.23
   2 NADH + H+ + L-Histidine → H2O + 2 NAD + L-Histidinal  (cytosol)

279. 2-Lysophosphatidylcholine acylhydrolase (rxn05962), EC 3.1.1.5
   2 H2O + Lecithin → 2 Carboxylic acid + 2 H+ + Glycerophosphocholine  (cytosol)

280. (S)-2-Hydroxy-acid:oxygen 2-oxidoreductase (rxn05979), EC 1.1.3.15
   O2 + (S)-2-Hydroxyacid → H2O2 + 2-Oxo acid  (cytosol)

281. rxn05778, EC 1.4.1.1, 1.4.1.2, 1.4.1.3, 1.4.1.4, 1.4.1.5, 1.4.1.7, 1.4.1.8, 1.4.1.9, 1.4.1.10, 1.4.1.12, 1.4.1.15, 1.4.1.19, 1.4.1.20
   NADH + NH3 + 2-Oxo acid → H2O + NAD + alpha-Amino acid  (cytosol)

282. rxn05779, EC 1.4.1.1, 1.4.1.2, 1.4.1.3, 1.4.1.4, 1.4.1.5, 1.4.1.7, 1.4.1.8, 1.4.1.9, 1.4.1.10, 1.4.1.12, 1.4.1.15, 1.4.1.19, 1.4.1.20
   NADPH + NH3 + 2-Oxo acid → H2O + NADP + alpha-Amino acid  (cytosol)

283. acyl-[acyl-carrier-protein]:NAD+ oxidoreductase (rxn05994), EC 1.3.1.9
   NADH + H+ + trans-2,3-Dehydroacyl-[acyl-carrier protein] → NAD + Acyl-[acyl-carrier protein]  (cytosol)

284. Acyl-[acyl-carrier protein]:NADP+ oxidoreductase (A-specific) (rxn05995), EC 1.3.1.10, 1.3.1.39
   NADPH + H+ + trans-2,3-Dehydroacyl-[acyl-carrier protein] → NADP + Acyl-[acyl-carrier protein]  (cytosol)

285. NADH:ubiquinone oxidoreductase (rxn06108), EC 1.6.5.3
   NADH + H+ + Q → NAD + QH2  (cytosol)

286. 1-Haloalkane halidohydrolase (rxn06155), EC 3.8.1.5
   H2O + 1-Haloalkane ⇌ H+ + 1-Alcohol + Halide  (cytosol)

287. (S)-2-haloacid halidohydrolase (rxn06500), EC 3.8.1.2, 3.8.1.10
   H2O + (S)-2-Haloacid ⇌ 2 H+ + Halide + (R)-2-Hydroxyacid  (cytosol)

288. UDP-N-acetyl-D-glucosamine:phosphatidylinositol (rxn06209), EC 2.4.1.198
   UDP-N-acetylglucosamine + 1-Phosphatidyl-myo-inositol ⇌ UDP + N-Acetyl-D-glucosaminylphosphatidylinositol  (cytosol)

289. N-Acyl-D-glucosamine 6-phosphate 2-epimerase (rxn06240), EC 5.1.3.9
   N-Acyl-D-mannosamine 6-phosphate ⇌ N-Acyl-D-glucosamine 6-phosphate  (cytosol)

290. UDPgalactose:beta-D-galactosyl-1,4-N-acetyl-D-glucosaminide (rxn06244), EC 2.4.1.87
   UDP-galactose + beta-D-Galactosyl-1,4-N-acetyl-D-glucosaminyl-R ⇌ UDP + alpha-D-Galactosyl-1,3-beta-D-galactosyl-1,4-N-acetyl-D- glucosaminyl-R  (cytosol)

291. rxn06285, EC 2.1.1.72
   S-Adenosyl-L-methionine + DNA adenine → S-Adenosyl-homocysteine + H+ + DNA 6-methylaminopurine  (cytosol)

292. S-Adenosyl-L-methionine:DNA-cytosine N-methyltransferase (rxn06293), EC 2.1.1.113
   S-Adenosyl-L-methionine + DNA cytosine → S-Adenosyl-homocysteine + H+ + DNA N4-methylcytosine  (cytosol)

293. tRNA-uridine uracilmutase (rxn06298), EC 5.4.99.12
   tRNA uridine → tRNA pseudouridine  (cytosol)

294. ATP:myosin-light-chain O-phosphotransferase (rxn06325), EC 2.7.11.18
   ATP + Myosin light chain → ADP + Myosin light chain phosphate  (cytosol)

295. alpha-L-fucoside fucohydrolase (rxn06328), EC 3.2.1.51
   H2O + alpha-L-Fucoside → Alcohol + L-Fucose  (cytosol)

296. S-Adenosyl-L-methionine:unsaturated-phospholipid methyltransferase (rxn06373), EC 2.1.1.79
   S-Adenosyl-L-methionine + Phospholipid olefinic fatty acid → S-Adenosyl-homocysteine + H+ + Phospholipid cyclopropane fatty acid  (cytosol)

297. tRNA-guanine:queuine tRNA-ribosyltransferase (rxn06485), EC 2.4.2.29
   Base Q + tRNA guanine → H+ + Guanine + tRNA queuine  (cytosol)

298. Monoamide of a dicarboxylic acid amidohydrolase (rxn06489), EC 3.5.1.3
   H2O + Monoamide of a dicarboxylic acid → NH3 + Dicarboxylate  (cytosol)

299. Monocarboxylic acid amide amidohydrolase (rxn06522), EC 3.5.1.4
   H2O + Monocarboxylic acid amide → NH3 + Carboxylic acid  (cytosol)

300. NADH:protein-disulfide oxidoreductase (rxn06525), EC 1.8.1.8
   NAD + Protein dithiol → NADH + H+ + Protein disulfide  (cytosol)

301. NADPH:protein-disulfide oxidoreductase (rxn06526), EC 1.8.1.8
   NADP + Protein dithiol ⇌ NADPH + H+ + Protein disulfide  (cytosol)

302. UDPglucose:poly(glycerol-phosphate) alpha-D-glucosyltransferase (rxn06565), EC 2.4.1.52
   UDP-glucose + (Glycerophosphate)n ⇌ UDP + alpha-D-Glucosylpoly(glycerol phosphate)  (cytosol)

303. S-(2-Hydroxyacyl)glutathione hydrolase (rxn06584), EC 3.1.2.6
   H2O + S-(2-Hydroxyacyl)glutathione → GSH + 2-Hydroxy carboxylate  (cytosol)

304. arsenate reductase (rxn08171), EC 1.20.4.1
   2 GSH + 2 H+ + Arsenate ⇌ H2O + Oxidized glutathione + Arsenite  (cytosol)

305. S-Adenosyl-L-methionine:protein-L-isoaspartate O-methyltransferase (rxn06614), EC 2.1.1.77
   S-Adenosyl-L-methionine + Protein L-isoaspartate → S-Adenosyl-homocysteine + Protein L-isoaspartate methyl ester  (cytosol)

306. Aminoacyl-tRNA aminoacylhydrolase (rxn06624), EC 3.1.1.29
   H2O + N-Substituted aminoacyl-tRNA → H+ + tRNA + N-Substituted amino acid  (cytosol)

307. rxn06655, EC 1.1.1.170, 1.1.1.270, 1.14.13.72
   3 NADPH + 3 O2 + 3 H+ + Methostenol → 4 H2O + 3 NADP + CO2 + Lathosterol  (cytosol)

308. Digalactosyl-diacylglycerol galactohydrolase (rxn06701), EC 3.2.1.22
   H2O + DGDG → Galactose + MGDG  (cytosol)

309. UDP-N-acetyl-D-glucosamine:N-acetyl-D-glucosaminyl diphosphodolichol (rxn06709), EC 2.4.1.141
   UDP-N-acetylglucosamine + N-Acetyl-D-glucosaminyldiphosphodolichol ⇌ UDP + Chitobiosyldiphosphodolichol  (cytosol)

310. D-Galactosyl-N-acetyl-D-galactosaminyl-(N-acetylneuraminyl)-D- (rxn06751), EC 3.2.1.23
   H2O + GM1 → Galactose + GM2  (cytosol)

311. Cyanoglycoside glucohydrolase (rxn06823), EC 3.2.1.21
   H2O + Cyanoglycoside → D-Glucose + Cyanohydrin  (cytosol)

312. rxn06889, EC 1.1.1.1
   cis-3-Chloro-2-propene-1-ol → 2 H+ + cis-3-Chloroallyl aldehyde  (cytosol)

313. rubredoxin:superoxide oxidoreductase (rxn06958), EC 1.15.1.2
   2 H+ + O2- + Reduced rubredoxin ⇌ H2O2 + Oxidized rubredoxin  (cytosol)

314. N-carbamoyl-L-amino acid amidohydrolase (rxn06968), EC 3.5.1.87
   H2O + H+ + N-Carbamoyl-L-amino acid ⇌ CO2 + NH3 + L-Amino acid  (cytosol)

315. rxn07056, EC 3.5.1.1, 3.5.1.2, 3.5.1.3, 3.5.1.4, 3.5.1.5, 3.5.1.6, 3.5.1.12, 3.5.1.19, 3.5.1.20, 3.5.1.29, 3.5.1.30, 3.5.1.35, 3.5.1.38, 3.5.1.42, 3.5.1.43, 3.5.1.44
   H2O + Amide → NH3 + Carboxylic acid  (cytosol)

316. rxn07059, EC 3.5.3.5, 3.5.3.6, 3.5.3.9, 3.5.3.12, 3.5.3.13
   NH3 + Amide → H2O + H+ + Amidines  (cytosol)

317. NADH:quinone oxidoreductase (rxn07251), EC 1.6.5.2
   NADH + H+ + Chinone → NAD + Quinol  (cytosol)

318. rxn07310, EC 2.5.1.46
   [enzyme]-lysine + Dehydrospermidine ⇌ 1,3-Propanediamine + N-(4-Aminobutylidene)-[enzyme]-lysine  (cytosol)

319. Spermidine:eIF5A-lysine 4-aminobutyltransferase (rxn06900), EC 2.5.1.46
   Spermidine + [enzyme]-lysine ⇌ H+ + 1,3-Propanediamine + [eIF5A-precursor]-deoxyhypusine  (cytosol)

320. Spermidine dehydrogenase (rxn13906)
   4-Aminobutanal + 1,3-Propanediamine + FADH2 → H2O + FAD + Spermidine  (cytosol)

321. rxn07309, EC 2.5.1.46
   NADH + H+ + N-(4-Aminobutylidene)-[enzyme]-lysine → NAD + [eIF5A-precursor]-deoxyhypusine  (cytosol)

322. FAD AMP-lyase (cyclic-FMN-forming) (rxn07452), EC 4.6.1.15
   AMP + Riboflavin cyclic-4',5'-phosphate → FAD  (cytosol)

323. rxn07846, EC 4.6.1.-
   2 GTP ⇌ 2 PPi + cdiGMP  (cytosol)

324. 3-oxoacyl-[acyl-carrier-protein] reductase (n-C12:1) (rxn07987), EC 1.1.1.100
   NADPH + H+ + 3-oxo-cis-dodec-5-enoyl-[acyl-carrier protein] → NADP + (R)-3-hydroxy-cis-dodec-5-enoyl-[acyl-carrier protein]  (cytosol)

325. 3-oxoacyl-[acyl-carrier-protein] reductase (n-C14:1) (rxn07989), EC 1.1.1.100
   NADPH + H+ + 3-oxo-cis-myristol-7-eoyl-[acyl-carrier protein] → NADP + (R)-3-hydroxy-cis-myristol-7-eoyl-[acyl-carrier protein]  (cytosol)

326. 3-oxoacyl-[acyl-carrier-protein] reductase (n-C16:1) (rxn07991), EC 1.1.1.100
   NADPH + H+ + 3-oxo-cis-palm-9-eoyl-[acyl-carrier protein] → NADP + (R)-3-hydroxy-cis-palm-9-eoyl-[acyl-carrier protein]  (cytosol)

327. 3-oxoacyl-[acyl-carrier-protein] reductase (n-C18:0) (rxn07992), EC 1.1.1.100
   NADPH + H+ + 3-Oxooctadecanoyl-[acyl-carrier protein] → NADP + R-3-Hydroxyoctadecanoyl-acyl-carrierprotein-  (cytosol)

328. 3-oxoacyl-[acyl-carrier-protein] reductase (n-C18:1) (rxn07993), EC 1.1.1.100
   NADPH + H+ + 3-oxo-cis-vacc-11-enoyl-[acyl-carrier protein] → NADP + (R)-3-hydroxy-cis-vacc-11-enoyl-[acyl-carrier protein]  (cytosol)

329. 3-oxoacyl-[acyl-carrier-protein] reductase (n-C4:0) (rxn07994), EC 1.1.1.100
   NADPH + H+ + Acetoacetyl-ACP → NADP + (R)-3-Hydroxyacyl-[acyl-carrier protein]  (cytosol)

330. Arbutin 6-phosphate glucohydrolase (rxn08025), EC 3.2.1.86
   H2O + Arbutin-6P → D-glucose-6-phosphate + Quinol  (cytosol)

331. Biotin synthase (rxn08180), EC 2.8.1.6
   S-Adenosyl-L-methionine + S + Dethiobiotin → L-Methionine + H+ + BIOT + 5'-Deoxyadenosine  (cytosol)

332. cyclopropane fatty acid synthase (Phosphatidylethanolamine, n-C16:0) (rxn08206), EC 2.1.1.79
   2 S-Adenosyl-L-methionine + phosphatidylethanolamine dihexadec-9enoyl → 2 S-Adenosyl-homocysteine + 3 H+ + cyclopropane phosphatidylethanolamine dihexadec-9,10-cyclo-anoyl  (cytosol)

333. cyclopropane fatty acid synthase (Phosphatidylglycerol, n-C16:0) (rxn08207), EC 2.1.1.79
   2 S-Adenosyl-L-methionine + Phosphatidylglycerol dihexadec-9-enoyl → 2 S-Adenosyl-homocysteine + 2 H+ + cyclopropane phosphatidylglycerol dihexadec-9,10-cyclo-anoyl  (cytosol)

334. cyclopropane fatty acid synthase (Phosphatidylethanolamine, n-C18:0) (rxn08208), EC 2.1.1.79
   2 S-Adenosyl-L-methionine + phosphatidylethanolamine dioctadec-11-enoyl → 2 S-Adenosyl-homocysteine + 3 H+ + cyclopropane phosphatidylethanolamine dioctadec-11,12-cyclo-anoyl  (cytosol)